BU (cumbof/muODE): ADP-L-glycero-beta-D-manno-heptose biosynthesis
Organism: an organism or community that the file does not name
3 reactions and 2 genes.

1. ATP:D-glycero-beta-D-manno-heptose 1-phosphate adenylyltransferase (rxn03916_c0), EC 2.7.7.70
   ATP + D-Glycero-D-manno-heptose1-phosphate <-> PPi + ADP-D-glycero-D-manno-heptose  (cytosol)
   Genes: CP102263_1_1130

2. D-glycero-beta-D-manno-heptose-7-phosphate aldose-ketose-isomerase (rxn03917_c0), EC 5.3.1.28
   Sedoheptulose7-phosphate <-> D-Glycero-D-manno-heptose7-phosphate  (cytosol)
   Genes: CP102263_1_1132

3. ATP:D-glycero-beta-D-manno-heptose 7-phosphate 1-phosphotransferase (rxn03918_c0), EC 2.7.1.167
   ATP + D-Glycero-D-manno-heptose7-phosphate -> H+ + ADP + D-Glycero-D-manno-heptose1-7-bisphosphate  (cytosol)
   Genes: CP102263_1_1130